Steroid biosynthesis in Burkholderia gladioli (strain BSR3)
Subsystem of Path2Models BMID000000140602, a genome-scale metabolic model of Burkholderia gladioli (strain BSR3). It holds 3 reactions and 3 genes.
The model assigns no subsystems; reactions are grouped by the KEGG pathway of their KEGG reaction, so a group may be only a fragment of its pathway. Arrows are two-way because the pipeline did not curate directions.

1. farnesyl-diphosphate:farnesyl-diphosphate farnesyltransferase, EC 2.5.1.-, 2.5.1.103, 2.5.1.21, 2.5.1.96
   2 Farnesyl diphosphate <-> diphosphate(3-) + presqualene diphosphate  (intracellular)
   Genes: bgla_2g28530 or MetaCyc_GHSQ_6828_MONOMER or MetaCyc_GHSQ_6965_MONOMER

2. presqualene-diphosphate diphosphate-lyase (reducing, squalene-forming), EC 1.3.1.-, 1.3.1.96, 2.5.1.21
   H(+) + presqualene diphosphate + NADPH <-> diphosphate(3-) + squalene + NADP(+)  (intracellular)
   Genes: bgla_2g28530 or MetaCyc_GHSQ_6828_MONOMER or MetaCyc_GHSQ_6965_MONOMER

3. squalene,NADPH:oxygen oxidoreductase (2,3-epoxidizing), EC 1.14.13.132, 1.14.99.7
   H(+) + squalene + dioxygen + NADPH <-> (S)-2,3-epoxysqualene + H2O + NADP(+)  (intracellular)